Methylglyoxal Metabolism in an organism or community that the file does not name
Subsystem of ModelinRefCondition_pgp161_c (bgoli/cbmpy-dev), a genome-scale metabolic model of an organism or community that the file does not name. It holds 3 reactions.
The model file names no subsystems; reactions are grouped by the subsystem or pathway that their identifiers have in BiGG, VMH, KEGG or MetaCyc, so a group may be only a fragment of its pathway.

- Dihydroxyacetone phosphate => Phosphate + Methylglyoxal in the cytosol. methylglyoxal synthase (EC 4.2.3.3), no gene assigned.
- Reduced glutathione + Methylglyoxal <=> (R)-S-Lactoylglutathione in the cytosol. lactoylglutathione lyase (EC 4.4.1.5), no gene assigned.
- H2O + (R)-S-Lactoylglutathione => H+ + Reduced glutathione + D-Lactate in the cytosol. hydroxyacylglutathione hydrolase (EC 3.1.2.6), no gene assigned.